PRPP Biosynthesis (SMP0428408, PW452961)

Organism: Paraprevotella xylaniphila YIT 11841
Category: Metabolite Pathway / Metabolic
Propagated by homology from SMP0000926

Description
The biosynthesis of phosphoribosyl pyrophosphate begins as a product of the pentose phosphate and D-ribose 5-phosphate interaction. When catalyzed with a phosphopentomutase, the product is a ribose 1-phosphate. Ribose 1-phosphate can interact spontaneously with ATP resulting in a release of hydrogen ion, ADP and a ribose 1,5-biphosphate. Ribose 1,5-biphosphate is then phosphorylated through a ribose 1,5-bisphosphokinase resulting in the release of ADP and phosphoribosyl pyrophosphate. Phosphoribosyl pyrophosphate will then participate in the purine nucleotides de novo biosynthesis pathway. Alternatively pentose phosphate and D-ribose 5-phosphate's interaction can be phosphorylated through an ATP driven ribose-phosphate diphosphokinase resulting in a release of a hydrogen ion, an AMP and a phosphoribosyl pyrophosphate which will again participate in the purine nucleotides de novo biosynthesis pathway.